Pathway: Folate biosynthesis - Acinetobacter baumannii 1656-2
KEGG pathway abx00790
Organism: Acinetobacter baumannii 1656-2 (Prokaryotes > Bacteria > other Gammaproteobacteria > Acinetobacter)
The steps and any description are KEGG's general ones. This genome's genes are matched to them by orthology.
Class: Metabolism > Metabolism of cofactors and vitamins

Tetrahydrofolate biosynthesis, GTP => THF (module M00126, complete in this genome):
1) GTP => Formamidopyrimidine nucleoside triphosphate. GTP + H2O <=> Formamidopyrimidine nucleoside triphosphate (R00428, EC 3.5.4.16). Catalysed by GTP cyclohydrolase IA: ABK1_2678.
2) Formamidopyrimidine nucleoside triphosphate => 2,5-Diaminopyrimidine nucleoside triphosphate. Formamidopyrimidine nucleoside triphosphate + H2O <=> 2,5-Diaminopyrimidine nucleoside triphosphate + Formate (R05046, EC 3.5.4.16). Catalysed by GTP cyclohydrolase IA: ABK1_2678.
3) 2,5-Diaminopyrimidine nucleoside triphosphate <=> 2,5-Diamino-6-(5'-triphosphoryl-3',4'-trihydroxy-2'-oxopentyl)-amino-4-oxopyrimidine (R05048, EC 3.5.4.16). Catalysed by GTP cyclohydrolase IA: ABK1_2678.
4) 2,5-Diamino-6-(5'-triphosphoryl-3',4'-trihydroxy-2'-oxopentyl)-amino-4-oxopyrimidine => 7,8-Dihydroneopterin 3'-triphosphate. 7,8-Dihydroneopterin 3'-triphosphate + H2O <=> 2,5-Diamino-6-(5'-triphosphoryl-3',4'-trihydroxy-2'-oxopentyl)-amino-4-oxopyrimidine (R04639, EC 3.5.4.16). Catalysed by GTP cyclohydrolase IA: ABK1_2678.
5) 7,8-Dihydroneopterin 3'-triphosphate => Dihydroneopterin phosphate. Reaction R04638. No gene is listed for this step.
6) Dihydroneopterin phosphate => 7,8-Dihydroneopterin. Reaction R04621. No gene is listed for this step.
* Alternative to steps 5-6: 7,8-Dihydroneopterin 3'-triphosphate => 7,8-Dihydroneopterin. 7,8-Dihydroneopterin 3'-triphosphate + 3 H2O <=> 7,8-Dihydroneopterin + 3 Orthophosphate (R04620, EC 3.1.3.1). Catalysed by alkaline phosphatase D: ABK1_2974.
7) 7,8-Dihydroneopterin => 6-(Hydroxymethyl)-7,8-dihydropterin. 7,8-Dihydroneopterin <=> Glycolaldehyde + 6-(Hydroxymethyl)-7,8-dihydropterin (R03504, EC 4.1.2.25). Catalysed by 7,8-dihydroneopterin aldolase/epimerase/oxygenase: ABK1_1346.
8) 6-(Hydroxymethyl)-7,8-dihydropterin => 6-Hydroxymethyl-7,8-dihydropterin diphosphate. ATP + 6-(Hydroxymethyl)-7,8-dihydropterin <=> AMP + 6-Hydroxymethyl-7,8-dihydropterin diphosphate (R03503, EC 2.7.6.3). Catalysed by 2-amino-4-hydroxy-6-hydroxymethyldihydropteridine diphosphokinase: ABK1_1347, ABK1_0624.
9) From the product of step 7: 6-(Hydroxymethyl)-7,8-dihydropterin => Dihydropteroate. 6-(Hydroxymethyl)-7,8-dihydropterin + 4-Aminobenzoate <=> Dihydropteroate + H2O (R03066, EC 2.5.1.15). Catalysed by dihydropteroate synthase: ABK1_2977; dihydropteroate synthase type 2: ABK1_0255; dihydropteroate synthase type 1: ABK1_1142.
10) From the product of step 8: 6-Hydroxymethyl-7,8-dihydropterin diphosphate => Dihydropteroate. 6-Hydroxymethyl-7,8-dihydropterin diphosphate + 4-Aminobenzoate <=> Diphosphate + Dihydropteroate (R03067, EC 2.5.1.15). Catalysed by dihydropteroate synthase: ABK1_2977; dihydropteroate synthase type 2: ABK1_0255; dihydropteroate synthase type 1: ABK1_1142.
11) Dihydropteroate => Dihydrofolate. ATP + Dihydropteroate + L-Glutamate <=> ADP + Orthophosphate + Dihydrofolate (R02237, EC 6.3.2.12, 6.3.2.17). Catalysed by dihydrofolate synthase / folylpolyglutamate synthase: ABK1_3168.
12) Dihydrofolate <=> Tetrahydrofolate. Tetrahydrofolate + NAD+ <=> Dihydrofolate + NADH + H+ (R00936, EC 1.5.1.3). Catalysed by dihydrofolate reductase: ABK1_0499. Alternatively: Tetrahydrofolate + NADP+ <=> Dihydrofolate + NADPH + H+ (R00939, EC 1.5.1.3). Catalysed by dihydrofolate reductase: ABK1_0499.

PreQ1 biosynthesis, GTP => 7-Aminomethyl-7-deazaguanine (module M00988, complete in this genome):
1) GTP => Formamidopyrimidine nucleoside triphosphate. Reaction R00428 (ABK1_2678), as in step 1 of module M00126.
2) Formamidopyrimidine nucleoside triphosphate => 2,5-Diaminopyrimidine nucleoside triphosphate. Reaction R05046 (ABK1_2678), as in step 2 of module M00126.
3) 2,5-Diaminopyrimidine nucleoside triphosphate => 2,5-Diamino-6-(5'-triphosphoryl-3',4'-trihydroxy-2'-oxopentyl)-amino-4-oxopyrimidine. Reaction R05048 (ABK1_2678), as in step 3 of module M00126.
4) 2,5-Diamino-6-(5'-triphosphoryl-3',4'-trihydroxy-2'-oxopentyl)-amino-4-oxopyrimidine => 7,8-Dihydroneopterin 3'-triphosphate. Reaction R04639 (ABK1_2678), as in step 4 of module M00126.
5) 7,8-Dihydroneopterin 3'-triphosphate => 6-Carboxy-5,6,7,8-tetrahydropterin. 7,8-Dihydroneopterin 3'-triphosphate + H2O <=> 6-Carboxy-5,6,7,8-tetrahydropterin + Acetaldehyde + Triphosphate (R09959, EC 4.1.2.50). Catalysed by 6-pyruvoyltetrahydropterin/6-carboxytetrahydropterin synthase: ABK1_2072.
6) 6-Carboxy-5,6,7,8-tetrahydropterin => 7-Carboxy-7-carbaguanine. 6-Carboxy-5,6,7,8-tetrahydropterin <=> 7-Carboxy-7-carbaguanine + Ammonia (R10002, EC 4.3.99.3). Catalysed by 7-carboxy-7-deazaguanine synthase: ABK1_2869.
7) 7-Carboxy-7-carbaguanine => 7-Cyano-7-carbaguanine. 2 ATP + Ammonia + 7-Carboxy-7-carbaguanine <=> 2 AMP + 2 Diphosphate + 7-Cyano-7-carbaguanine (R09978, EC 6.3.4.20). Catalysed by 7-cyano-7-deazaguanine synthase: ABK1_2870.
8) 7-Cyano-7-carbaguanine => 7-Aminomethyl-7-carbaguanine. 7-Aminomethyl-7-carbaguanine + 2 NADP+ <=> 7-Cyano-7-carbaguanine + 2 NADPH + 2 H+ (R07605, EC 1.7.1.13). Catalysed by 7-cyano-7-deazaguanine reductase: ABK1_1174.

Further reactions:
* GTP => 2,5-Diamino-6-(5-phospho-D-ribosylamino)pyrimidin-4(3H)-one. GTP + 4 H2O <=> Formate + 2,5-Diamino-6-(5-phospho-D-ribosylamino)pyrimidin-4(3H)-one + 2 Orthophosphate (R00425, EC 3.5.4.25). Catalysed by GTP cyclohydrolase II: ABK1_3356; 3,4-dihydroxy 2-butanone 4-phosphate synthase / GTP cyclohydrolase II: ABK1_3641.
* 7,8-Dihydroneopterin 3'-triphosphate => 6-Pyruvoyltetrahydropterin. 7,8-Dihydroneopterin 3'-triphosphate <=> 6-Pyruvoyltetrahydropterin + Triphosphate (R04286, EC 4.2.3.12). Catalysed by 6-pyruvoyltetrahydropterin/6-carboxytetrahydropterin synthase: ABK1_2072.
* GTP => (8S)-3',8-Cyclo-7,8-dihydroguanosine 5'-triphosphate. GTP + S-Adenosyl-L-methionine + Reduced acceptor <=> (8S)-3',8-Cyclo-7,8-dihydroguanosine 5'-triphosphate + 5'-Deoxyadenosine + L-Methionine + Acceptor (R09394, EC 4.1.99.22). Catalysed by GTP 3',8-cyclase: ABK1_2590.
* Precursor Z => Molybdopterin. Precursor Z + 2 Thiocarboxy-[sulfur-carrier protein] <=> Molybdopterin + 2 Sulfur-carrier protein (R09395, EC 2.8.1.12). Catalysed by molybdopterin synthase catalytic subunit: ABK1_2588.
* Adenylated molybdopterin => Molybdoenzyme molybdenum cofactor. Adenylated molybdopterin + Molybdate <=> Molybdoenzyme molybdenum cofactor + AMP + H2O (R09735, EC 2.10.1.1). Catalysed by molybdopterin molybdotransferase: ABK1_2586.
* 7,8-Dihydroneopterin => 7,8-Dihydroxanthopterin. 7,8-Dihydroneopterin + Oxygen <=> 7,8-Dihydroxanthopterin + Formate + Glycolaldehyde (R11037, EC 1.13.11.81). Catalysed by 7,8-dihydroneopterin aldolase/epimerase/oxygenase: ABK1_1346.
* 7,8-Dihydroneopterin <=> 7,8-Dihydromonapterin (R11073, EC 5.1.99.8). Catalysed by 7,8-dihydroneopterin aldolase/epimerase/oxygenase: ABK1_1346.
* Dihydrofolate <=> Folate. Dihydrofolate + NAD+ <=> Folate + NADH + H+ (R02235, EC 1.5.1.3). Catalysed by dihydrofolate reductase: ABK1_0499.
* Folate => Tetrahydrofolate. Tetrahydrofolate + 2 NAD+ <=> Folate + 2 NADH + 2 H+ (R00937, EC 1.5.1.3). Catalysed by dihydrofolate reductase: ABK1_0499.
* Tetrahydrofolate <=> THF-L-glutamate. ATP + Tetrahydrofolate + L-Glutamate <=> ADP + Orthophosphate + THF-L-glutamate (R00942, EC 6.3.2.17). Catalysed by dihydrofolate synthase / folylpolyglutamate synthase: ABK1_3168.
* Folate => Tetrahydrofolate. Tetrahydrofolate + 2 NADP+ <=> Folate + 2 NADPH + 2 H+ (R00940, EC 1.5.1.3). Catalysed by dihydrofolate reductase: ABK1_0499.
* Dihydrofolate <=> Folate. Dihydrofolate + NADP+ <=> Folate + NADPH + H+ (R02236, EC 1.5.1.3). Catalysed by dihydrofolate reductase: ABK1_0499.
* 7,8-Dihydrobiopterin => Tetrahydrobiopterin. Tetrahydrobiopterin + NADP+ <=> 7,8-Dihydrobiopterin + NADPH + H+ (R11765, EC 1.5.1.3). Catalysed by dihydrofolate reductase: ABK1_0499.
* Molybdoenzyme molybdenum cofactor => Guanylyl molybdenum cofactor. Molybdoenzyme molybdenum cofactor + GTP <=> Guanylyl molybdenum cofactor + Diphosphate (R11581, EC 2.7.7.77). Catalysed by molybdenum cofactor guanylyltransferase: ABK1_2592.
* Chorismate => 4-Amino-4-deoxychorismate. Chorismate + L-Glutamine <=> 4-Amino-4-deoxychorismate + L-Glutamate (R01716, EC 2.6.1.85). Catalysed by para-aminobenzoate synthetase component I: ABK1_0671.
* 4-Amino-4-deoxychorismate => 4-Aminobenzoate. 4-Amino-4-deoxychorismate <=> 4-Aminobenzoate + Pyruvate (R05553, EC 4.1.3.38). Catalysed by 4-amino-4-deoxychorismate lyase: ABK1_2860.
* THF-polyglutamate <=> THF-polyglutamate. ATP + THF-polyglutamate(n) + L-Glutamate <=> ADP + Orthophosphate + THF-polyglutamate(n+1) (R04241, EC 6.3.2.17). Catalysed by dihydrofolate synthase / folylpolyglutamate synthase: ABK1_3168.

Modules complete in this genome:
* Tetrahydrofolate biosynthesis, GTP => THF (M00126)
* PreQ1 biosynthesis, GTP => 7-Aminomethyl-7-deazaguanine (M00988)
